Biosynthesis of secondary metabolites - Parageobacillus thermoglucosidasius C56-YS93 (part 1 of 3)
KEGG pathway gth01110
Organism: Parageobacillus thermoglucosidasius C56-YS93 (Prokaryotes > Bacteria > Bacilli > Parageobacillus)
Genes are placed on KEGG's reference pathway by orthology. The organism may not use every step.
Class: Pathway map

## Valine/isoleucine biosynthesis, pyruvate => valine / 2-oxobutanoate => isoleucine (module M00019, complete in this genome)
1. Pyruvate <=> (S)-2-Acetolactate. (S)-2-Acetolactate + CO2 <=> 2 Pyruvate (R00226, EC 2.2.1.6). Catalysed by acetolactate synthase I/II/III large subunit: Geoth_0979, Geoth_3495; acetolactate synthase I/III small subunit: Geoth_0980.
2. (S)-2-Acetolactate <=> 3-Hydroxy-3-methyl-2-oxobutanoic acid (R05071, EC 1.1.1.86). Catalysed by ketol-acid reductoisomerase: Geoth_0981.
3. 3-Hydroxy-3-methyl-2-oxobutanoic acid <=> (R)-2,3-Dihydroxy-3-methylbutanoate. (R)-2,3-Dihydroxy-3-methylbutanoate + NADP+ <=> 3-Hydroxy-3-methyl-2-oxobutanoic acid + NADPH + H+ (R04440, EC 1.1.1.86). Catalysed by ketol-acid reductoisomerase: Geoth_0981.
* Alternative to steps 2-3: (S)-2-Acetolactate => (R)-2,3-Dihydroxy-3-methylbutanoate. (R)-2,3-Dihydroxy-3-methylbutanoate + NADP+ <=> (S)-2-Acetolactate + NADPH + H+ (R04439, EC 1.1.1.86). Catalysed by ketol-acid reductoisomerase: Geoth_0981.
4. (R)-2,3-Dihydroxy-3-methylbutanoate <=> 3-Methyl-2-oxobutanoic acid. (R)-2,3-Dihydroxy-3-methylbutanoate <=> 3-Methyl-2-oxobutanoic acid + H2O (R04441, EC 4.2.1.9). Catalysed by dihydroxy-acid dehydratase: Geoth_1556.
5. 3-Methyl-2-oxobutanoic acid <=> L-Valine. L-Valine + 2-Oxoglutarate <=> 3-Methyl-2-oxobutanoic acid + L-Glutamate (R01214, EC 2.6.1.42). Catalysed by branched-chain amino acid aminotransferase: Geoth_0978.
6. New starting compound: 2-Oxobutanoate <=> (S)-2-Aceto-2-hydroxybutanoate. Pyruvate + 2-Oxobutanoate <=> (S)-2-Aceto-2-hydroxybutanoate + CO2 (R08648, EC 2.2.1.6). Catalysed by acetolactate synthase I/II/III large subunit: Geoth_0979, Geoth_3495; acetolactate synthase I/III small subunit: Geoth_0980.
7. (S)-2-Aceto-2-hydroxybutanoate <=> (R)-3-Hydroxy-3-methyl-2-oxopentanoate (R05069, EC 1.1.1.86). Catalysed by ketol-acid reductoisomerase: Geoth_0981.
8. (R)-3-Hydroxy-3-methyl-2-oxopentanoate <=> (R)-2,3-Dihydroxy-3-methylpentanoate. (R)-2,3-Dihydroxy-3-methylpentanoate + NADP+ <=> (R)-3-Hydroxy-3-methyl-2-oxopentanoate + NADPH + H+ (R05068, EC 1.1.1.86). Catalysed by ketol-acid reductoisomerase: Geoth_0981.
9. (R)-2,3-Dihydroxy-3-methylpentanoate <=> (S)-3-Methyl-2-oxopentanoic acid. (R)-2,3-Dihydroxy-3-methylpentanoate <=> (S)-3-Methyl-2-oxopentanoic acid + H2O (R05070, EC 4.2.1.9). Catalysed by dihydroxy-acid dehydratase: Geoth_1556.
10. (S)-3-Methyl-2-oxopentanoic acid <=> L-Isoleucine. L-Isoleucine + 2-Oxoglutarate <=> (S)-3-Methyl-2-oxopentanoic acid + L-Glutamate (R02199, EC 2.6.1.42). Catalysed by branched-chain amino acid aminotransferase: Geoth_0978.

## Histidine biosynthesis, PRPP => histidine (module M00026, complete in this genome)
1. 5-Phospho-alpha-D-ribose 1-diphosphate <=> 1-(5-Phospho-D-ribosyl)-ATP. 1-(5-Phospho-D-ribosyl)-ATP + Diphosphate <=> ATP + 5-Phospho-alpha-D-ribose 1-diphosphate (R01071, EC 2.4.2.17). Catalysed by ATP phosphoribosyltransferase: Geoth_0424; ATP phosphoribosyltransferase regulatory subunit: Geoth_0423.
2. 1-(5-Phospho-D-ribosyl)-ATP <=> Phosphoribosyl-AMP. 1-(5-Phospho-D-ribosyl)-ATP + H2O <=> Phosphoribosyl-AMP + Diphosphate (R04035, EC 3.6.1.31). Catalysed by phosphoribosyl-AMP cyclohydrolase / phosphoribosyl-ATP pyrophosphohydrolase: Geoth_0430.
3. Phosphoribosyl-AMP <=> 5-(5-Phospho-D-ribosylaminoformimino)-1-(5-phosphoribosyl)-imidazole-4-carboxamide. Phosphoribosyl-AMP + H2O <=> 5-(5-Phospho-D-ribosylaminoformimino)-1-(5-phosphoribosyl)-imidazole-4-carboxamide (R04037, EC 3.5.4.19). Catalysed by phosphoribosyl-AMP cyclohydrolase / phosphoribosyl-ATP pyrophosphohydrolase: Geoth_0430.
4. 5-(5-Phospho-D-ribosylaminoformimino)-1-(5-phosphoribosyl)-imidazole-4-carboxamide <=> N-(5'-Phospho-D-1'-ribulosylformimino)-5-amino-1-(5''-phospho-D-ribosyl)-4-imidazolecarboxamide (R04640, EC 5.3.1.16). Catalysed by phosphoribosylformimino-5-aminoimidazole carboxamide ribotide isomerase: Geoth_0428.
5. N-(5'-Phospho-D-1'-ribulosylformimino)-5-amino-1-(5''-phospho-D-ribosyl)-4-imidazolecarboxamide <=> D-erythro-1-(Imidazol-4-yl)glycerol 3-phosphate. N-(5'-Phospho-D-1'-ribulosylformimino)-5-amino-1-(5''-phospho-D-ribosyl)-4-imidazolecarboxamide + L-Glutamine <=> D-erythro-1-(Imidazol-4-yl)glycerol 3-phosphate + 1-(5'-Phosphoribosyl)-5-amino-4-imidazolecarboxamide + L-Glutamate (R04558, EC 4.3.2.10). Catalysed by imidazole glycerol-phosphate synthase subunit HisF: Geoth_0429; imidazole glycerol-phosphate synthase subunit HisH: Geoth_0427.
6. D-erythro-1-(Imidazol-4-yl)glycerol 3-phosphate <=> 3-(Imidazol-4-yl)-2-oxopropyl phosphate. D-erythro-1-(Imidazol-4-yl)glycerol 3-phosphate <=> 3-(Imidazol-4-yl)-2-oxopropyl phosphate + H2O (R03457, EC 4.2.1.19). Catalysed by imidazoleglycerol-phosphate dehydratase: Geoth_0426.
7. 3-(Imidazol-4-yl)-2-oxopropyl phosphate <=> L-Histidinol phosphate. L-Histidinol phosphate + 2-Oxoglutarate <=> 3-(Imidazol-4-yl)-2-oxopropyl phosphate + L-Glutamate (R03243, EC 2.6.1.9). Catalysed by histidinol-phosphate aminotransferase: Geoth_1472.
8. L-Histidinol phosphate <=> L-Histidinol. L-Histidinol phosphate + H2O <=> L-Histidinol + Orthophosphate (R03013, EC 3.1.3.15). Catalysed by histidinol-phosphatase (PHP family): Geoth_0861, Geoth_1412.
9. L-Histidinol <=> L-Histidinal. L-Histidinol + NAD+ <=> L-Histidinal + NADH + H+ (R03012, EC 1.1.1.23). Catalysed by histidinol dehydrogenase: Geoth_0425.
10. L-Histidinal <=> L-Histidine. L-Histidinal + H2O + NAD+ <=> L-Histidine + NADH + H+ (R01163, EC 1.1.1.23). Catalysed by histidinol dehydrogenase: Geoth_0425.

## Riboflavin biosynthesis, plants and bacteria, GTP => riboflavin/FMN/FAD (module M00125, complete in this genome)
1. GTP <=> 2,5-Diamino-6-(5-phospho-D-ribosylamino)pyrimidin-4(3H)-one. GTP + 4 H2O <=> Formate + 2,5-Diamino-6-(5-phospho-D-ribosylamino)pyrimidin-4(3H)-one + 2 Orthophosphate (R00425, EC 3.5.4.25). Catalysed by 3,4-dihydroxy 2-butanone 4-phosphate synthase / GTP cyclohydrolase II: Geoth_1372.
2. 2,5-Diamino-6-(5-phospho-D-ribosylamino)pyrimidin-4(3H)-one <=> 5-Amino-6-(5'-phosphoribosylamino)uracil. 2,5-Diamino-6-(5-phospho-D-ribosylamino)pyrimidin-4(3H)-one + H2O <=> 5-Amino-6-(5'-phosphoribosylamino)uracil + Ammonia (R03459, EC 3.5.4.26). Catalysed by diaminohydroxyphosphoribosylaminopyrimidine deaminase / 5-amino-6-(5-phosphoribosylamino)uracil reductase: Geoth_1370.
3. 5-Amino-6-(5'-phosphoribosylamino)uracil <=> 5-Amino-6-(5'-phospho-D-ribitylamino)uracil. 5-Amino-6-(5'-phospho-D-ribitylamino)uracil + NADP+ <=> 5-Amino-6-(5'-phosphoribosylamino)uracil + NADPH + H+ (R03458, EC 1.1.1.193). Catalysed by diaminohydroxyphosphoribosylaminopyrimidine deaminase / 5-amino-6-(5-phosphoribosylamino)uracil reductase: Geoth_1370.
4. 5-Amino-6-(5'-phospho-D-ribitylamino)uracil <=> 5-Amino-6-(1-D-ribitylamino)uracil. 5-Amino-6-(5'-phospho-D-ribitylamino)uracil + H2O <=> 5-Amino-6-(1-D-ribitylamino)uracil + Orthophosphate (R07280, EC 3.1.3.104). Catalysed by 5-amino-6-(5-phospho-D-ribitylamino)uracil phosphatase: Geoth_3097.
5. New starting compound: D-Ribulose 5-phosphate <=> L-3,4-Dihydroxybutan-2-one 4-phosphate. D-Ribulose 5-phosphate <=> L-3,4-Dihydroxybutan-2-one 4-phosphate + Formate (R07281, EC 4.1.99.12). Catalysed by 3,4-dihydroxy 2-butanone 4-phosphate synthase / GTP cyclohydrolase II: Geoth_1372.
6. 5-Amino-6-(1-D-ribitylamino)uracil + L-3,4-Dihydroxybutan-2-one 4-phosphate <=> 6,7-Dimethyl-8-(D-ribityl)lumazine. 5-Amino-6-(1-D-ribitylamino)uracil + L-3,4-Dihydroxybutan-2-one 4-phosphate <=> 6,7-Dimethyl-8-(D-ribityl)lumazine + 2 H2O + Orthophosphate (R04457, EC 2.5.1.78). Catalysed by 6,7-dimethyl-8-ribityllumazine synthase: Geoth_1373.
7. 6,7-Dimethyl-8-(D-ribityl)lumazine <=> Riboflavin. 2 6,7-Dimethyl-8-(D-ribityl)lumazine <=> Riboflavin + 5-Amino-6-(1-D-ribitylamino)uracil (R00066, EC 2.5.1.9). Catalysed by riboflavin synthase: Geoth_1371.
8. Riboflavin <=> FMN. ATP + Riboflavin <=> ADP + FMN (R00549, EC 2.7.1.26). Catalysed by riboflavin kinase / FMN adenylyltransferase: Geoth_1673, Geoth_2653.
9. FMN <=> FAD. ATP + FMN <=> Diphosphate + FAD (R00161, EC 2.7.7.2). Catalysed by riboflavin kinase / FMN adenylyltransferase: Geoth_1673, Geoth_2653.

## Menaquinone biosynthesis, chorismate (+ polyprenyl-PP) => menaquinol (module M00116, complete in this genome)
1. Chorismate <=> Isochorismate (R01717, EC 5.4.4.2). Catalysed by isochorismate synthase: Geoth_0188; menaquinone-specific isochorismate synthase: Geoth_0718.
2. Isochorismate <=> 2-Succinyl-5-enolpyruvyl-6-hydroxy-3-cyclohexene-1-carboxylate. Isochorismate + 2-Oxoglutarate <=> 2-Succinyl-5-enolpyruvyl-6-hydroxy-3-cyclohexene-1-carboxylate + CO2 (R08165, EC 2.2.1.9). Catalysed by 2-succinyl-5-enolpyruvyl-6-hydroxy-3-cyclohexene-1-carboxylate synthase: Geoth_0719.
3. 2-Succinyl-5-enolpyruvyl-6-hydroxy-3-cyclohexene-1-carboxylate <=> (1R,6R)-6-Hydroxy-2-succinylcyclohexa-2,4-diene-1-carboxylate. 2-Succinyl-5-enolpyruvyl-6-hydroxy-3-cyclohexene-1-carboxylate <=> (1R,6R)-6-Hydroxy-2-succinylcyclohexa-2,4-diene-1-carboxylate + Pyruvate (R08166, EC 4.2.99.20). Catalysed by 2-succinyl-6-hydroxy-2,4-cyclohexadiene-1-carboxylate synthase: Geoth_0720.
4. (1R,6R)-6-Hydroxy-2-succinylcyclohexa-2,4-diene-1-carboxylate <=> 2-Succinylbenzoate. 2-Succinylbenzoate + H2O <=> (1R,6R)-6-Hydroxy-2-succinylcyclohexa-2,4-diene-1-carboxylate (R04031, EC 4.2.1.113). Catalysed by o-succinylbenzoate synthase: Geoth_2965.
5. 2-Succinylbenzoate <=> 2-Succinylbenzoyl-CoA. ATP + 2-Succinylbenzoate + CoA <=> AMP + Diphosphate + 2-Succinylbenzoyl-CoA (R04030, EC 6.2.1.26). Catalysed by o-succinylbenzoate---CoA ligase: Geoth_0724.
6. 2-Succinylbenzoyl-CoA <=> 1,4-Dihydroxy-2-naphthoyl-CoA. 2-Succinylbenzoyl-CoA <=> 1,4-Dihydroxy-2-naphthoyl-CoA + H2O (R07263, EC 4.1.3.36). Catalysed by naphthoate synthase: Geoth_0723.
7. 1,4-Dihydroxy-2-naphthoyl-CoA <=> 1,4-Dihydroxy-2-naphthoate. 1,4-Dihydroxy-2-naphthoyl-CoA + H2O <=> 1,4-Dihydroxy-2-naphthoate + CoA (R07262, EC 3.1.2.28). Catalysed by 1,4-dihydroxy-2-naphthoyl-CoA hydrolase: Geoth_1742.
8. 1,4-Dihydroxy-2-naphthoate + all-trans-Polyprenyl diphosphate <=> Demethylmenaquinol. all-trans-Polyprenyl diphosphate + 1,4-Dihydroxy-2-naphthoate <=> Demethylmenaquinol + Diphosphate + CO2 (R10757, EC 2.5.1.74). Catalysed by 1,4-dihydroxy-2-naphthoate polyprenyltransferase: Geoth_0717.
9. Demethylmenaquinol <=> Menaquinol. Demethylmenaquinol + S-Adenosyl-L-methionine <=> Menaquinol + S-Adenosyl-L-homocysteine (R09736, EC 2.1.1.163). Catalysed by demethylmenaquinone methyltransferase / 2-methoxy-6-polyprenyl-1,4-benzoquinol methylase: Geoth_1459.

## Siroheme biosynthesis, glutamyl-tRNA => siroheme (module M00846, complete in this genome)
1. L-Glutamyl-tRNA(Glu) <=> (S)-4-Amino-5-oxopentanoate. L-Glutamyl-tRNA(Glu) + NADPH + H+ <=> (S)-4-Amino-5-oxopentanoate + tRNA(Glu) + NADP+ (R04109, EC 1.2.1.70). Catalysed by glutamyl-tRNA reductase: Geoth_0993.
2. (S)-4-Amino-5-oxopentanoate <=> 5-Aminolevulinate. 5-Aminolevulinate <=> (S)-4-Amino-5-oxopentanoate (R02272, EC 5.4.3.8). Catalysed by glutamate-1-semialdehyde 2,1-aminomutase: Geoth_0998, Geoth_3355.
3. 5-Aminolevulinate <=> Porphobilinogen. 2 5-Aminolevulinate <=> Porphobilinogen + 2 H2O (R00036, EC 4.2.1.24). Catalysed by porphobilinogen synthase: Geoth_0997.
4. Porphobilinogen <=> Hydroxymethylbilane. 4 Porphobilinogen + H2O <=> Hydroxymethylbilane + 4 Ammonia (R00084, EC 2.5.1.61). Catalysed by hydroxymethylbilane synthase: Geoth_0995.
5. Hydroxymethylbilane <=> Uroporphyrinogen III. Hydroxymethylbilane <=> Uroporphyrinogen III + H2O (R03165, EC 4.2.1.75). Catalysed by uroporphyrinogen-III synthase: Geoth_0996, Geoth_2202.
6. Uroporphyrinogen III <=> Precorrin 2. 2 S-Adenosyl-L-methionine + Uroporphyrinogen III <=> 2 S-Adenosyl-L-homocysteine + Precorrin 2 (R03194, EC 2.1.1.107). Catalysed by uroporphyrin-III C-methyltransferase: Geoth_2167, Geoth_3461.
7. Precorrin 2 <=> Sirohydrochlorin. Precorrin 2 + NAD+ <=> Sirohydrochlorin + NADH + H+ (R03947, EC 1.3.1.76). Catalysed by precorrin-2 dehydrogenase: Geoth_3470.
8. Sirohydrochlorin <=> Siroheme. Siroheme + 2 H+ <=> Fe2+ + Sirohydrochlorin (R02864, EC 4.99.1.4). Catalysed by sirohydrochlorin ferrochelatase: Geoth_3462.

## Shikimate pathway, phosphoenolpyruvate + erythrose-4P => chorismate (module M00022, complete in this genome)
1. Phosphoenolpyruvate + D-Erythrose 4-phosphate <=> 2-Dehydro-3-deoxy-D-arabino-heptonate 7-phosphate. Phosphoenolpyruvate + D-Erythrose 4-phosphate + H2O <=> 2-Dehydro-3-deoxy-D-arabino-heptonate 7-phosphate + Orthophosphate (R01826, EC 2.5.1.54). Catalysed by 3-deoxy-7-phosphoheptulonate synthase / chorismate mutase: Geoth_0850.
2. 2-Dehydro-3-deoxy-D-arabino-heptonate 7-phosphate <=> 3-Dehydroquinate. 2-Dehydro-3-deoxy-D-arabino-heptonate 7-phosphate <=> 3-Dehydroquinate + Orthophosphate (R03083, EC 4.2.3.4). Catalysed by 3-dehydroquinate synthase: Geoth_1464.
3. 3-Dehydroquinate <=> 3-Dehydroshikimate. 3-Dehydroquinate <=> 3-Dehydroshikimate + H2O (R03084, EC 4.2.1.10). Catalysed by 3-dehydroquinate dehydratase II: Geoth_1267.
4. 3-Dehydroshikimate <=> Shikimate. Shikimate + NADP+ <=> 3-Dehydroshikimate + NADPH + H+ (R02413, EC 1.1.1.25). Catalysed by shikimate dehydrogenase: Geoth_1152.
5. Shikimate <=> Shikimate 3-phosphate. ATP + Shikimate <=> ADP + Shikimate 3-phosphate (R02412, EC 2.7.1.71). Catalysed by shikimate kinase: Geoth_1548.
6. Shikimate 3-phosphate <=> 5-O-(1-Carboxyvinyl)-3-phosphoshikimate. Phosphoenolpyruvate + Shikimate 3-phosphate <=> Orthophosphate + 5-O-(1-Carboxyvinyl)-3-phosphoshikimate (R03460, EC 2.5.1.19). Catalysed by 3-phosphoshikimate 1-carboxyvinyltransferase: Geoth_1474.
7. 5-O-(1-Carboxyvinyl)-3-phosphoshikimate <=> Chorismate. 5-O-(1-Carboxyvinyl)-3-phosphoshikimate <=> Chorismate + Orthophosphate (R01714, EC 4.2.3.5). Catalysed by chorismate synthase: Geoth_1463.

## Glyoxylate cycle (module M00012, complete in this genome)
1. Acetyl-CoA + Oxaloacetate <=> Citrate. Citrate + CoA <=> Acetyl-CoA + H2O + Oxaloacetate (R00351, EC 2.3.3.5). Catalysed by 2-methylcitrate synthase: Geoth_0902.
2. Citrate <=> cis-Aconitate. Citrate <=> cis-Aconitate + H2O (R01325, EC 4.2.1.3). Catalysed by aconitate hydratase A / 2-methylisocitrate dehydratase: Geoth_2552.
3. cis-Aconitate <=> Isocitrate. Isocitrate <=> cis-Aconitate + H2O (R01900, EC 4.2.1.3). Catalysed by aconitate hydratase A / 2-methylisocitrate dehydratase: Geoth_2552.
4. Isocitrate <=> Glyoxylate. Isocitrate <=> Succinate + Glyoxylate (R00479, EC 4.1.3.1). Catalysed by isocitrate/methylisocitrate lyase: Geoth_3152.
5. Acetyl-CoA + Glyoxylate <=> (S)-Malate. (S)-Malate + CoA <=> Acetyl-CoA + H2O + Glyoxylate (R00472, EC 2.3.3.9). Catalysed by malate synthase: Geoth_1712.
6. (S)-Malate <=> Oxaloacetate. (S)-Malate + NAD+ <=> Oxaloacetate + NADH + H+ (R00342, EC 1.1.1.37). Catalysed by malate dehydrogenase: Geoth_0904.

## Threonine biosynthesis, aspartate => homoserine => threonine (module M00018, complete in this genome)
1. L-Aspartate <=> 4-Phospho-L-aspartate. ATP + L-Aspartate <=> ADP + 4-Phospho-L-aspartate (R00480, EC 2.7.2.4). Catalysed by aspartate kinase: Geoth_0272, Geoth_0966, Geoth_2643.
2. 4-Phospho-L-aspartate <=> L-Aspartate 4-semialdehyde. L-Aspartate 4-semialdehyde + Orthophosphate + NADP+ <=> 4-Phospho-L-aspartate + NADPH + H+ (R02291, EC 1.2.1.11). Catalysed by aspartate-semialdehyde dehydrogenase: Geoth_2644.
3. L-Aspartate 4-semialdehyde <=> L-Homoserine. L-Homoserine + NAD+ <=> L-Aspartate 4-semialdehyde + NADH + H+ (R01773, EC 1.1.1.3). Catalysed by homoserine dehydrogenase: Geoth_0599. Alternatively: L-Homoserine + NADP+ <=> L-Aspartate 4-semialdehyde + NADPH + H+ (R01775, EC 1.1.1.3). Catalysed by homoserine dehydrogenase: Geoth_0599.
4. L-Homoserine <=> O-Phospho-L-homoserine. ATP + L-Homoserine <=> ADP + O-Phospho-L-homoserine (R01771, EC 2.7.1.39). Catalysed by homoserine kinase: Geoth_0601.
5. O-Phospho-L-homoserine <=> L-Threonine. O-Phospho-L-homoserine + H2O <=> L-Threonine + Orthophosphate (R01466, EC 4.2.3.1). Catalysed by threonine synthase: Geoth_0216, Geoth_0600.

## Pantothenate biosynthesis, valine/L-aspartate => pantothenate (module M00119, complete in this genome)
1. L-Valine <=> 3-Methyl-2-oxobutanoic acid. Reaction R01214 (Geoth_0978), as in step 5 of module M00019.
2. 3-Methyl-2-oxobutanoic acid <=> 2-Dehydropantoate. 5,10-Methylenetetrahydrofolate + 3-Methyl-2-oxobutanoic acid + H2O <=> Tetrahydrofolate + 2-Dehydropantoate (R01226, EC 2.1.2.11). Catalysed by 3-methyl-2-oxobutanoate hydroxymethyltransferase: Geoth_1492.
3. 2-Dehydropantoate <=> (R)-Pantoate. (R)-Pantoate + NADP+ <=> 2-Dehydropantoate + NADPH + H+ (R02472, EC 1.1.1.169). Catalysed by 2-dehydropantoate 2-reductase: Geoth_2808, Geoth_3217.
4. New starting compound: L-Aspartate <=> beta-Alanine. L-Aspartate <=> beta-Alanine + CO2 (R00489, EC 4.1.1.11). Catalysed by aspartate 1-decarboxylase: Geoth_1494.
5. (R)-Pantoate + beta-Alanine <=> Pantothenate. ATP + (R)-Pantoate + beta-Alanine <=> AMP + Diphosphate + Pantothenate (R02473, EC 6.3.2.1). Catalysed by pantoate--beta-alanine ligase: Geoth_1493.

## Leucine biosynthesis, 2-oxoisovalerate => 2-oxoisocaproate (module M00432, complete in this genome)
1. 3-Methyl-2-oxobutanoic acid + Acetyl-CoA <=> alpha-Isopropylmalate. alpha-Isopropylmalate + CoA <=> Acetyl-CoA + 3-Methyl-2-oxobutanoic acid + H2O (R01213, EC 2.3.3.13). Catalysed by 2-isopropylmalate synthase: Geoth_0982.
2. alpha-Isopropylmalate <=> (2R,3S)-3-Isopropylmalate. alpha-Isopropylmalate <=> 2-Isopropylmaleate + H2O (R03968, EC 4.2.1.33). Catalysed by 3-isopropylmalate/(R)-2-methylmalate dehydratase large subunit: Geoth_0984; 3-isopropylmalate/(R)-2-methylmalate dehydratase small subunit: Geoth_0985. Then: (2R,3S)-3-Isopropylmalate <=> 2-Isopropylmaleate + H2O (R04001, EC 4.2.1.33). Catalysed by 3-isopropylmalate/(R)-2-methylmalate dehydratase large subunit: Geoth_0984; 3-isopropylmalate/(R)-2-methylmalate dehydratase small subunit: Geoth_0985.
3. (2R,3S)-3-Isopropylmalate => 4-Methyl-2-oxopentanoate. (2R,3S)-3-Isopropylmalate + NAD+ <=> (2S)-2-Isopropyl-3-oxosuccinate + NADH + H+ (R04426, EC 1.1.1.85). Catalysed by 3-isopropylmalate dehydrogenase: Geoth_0983. Then: 4-Methyl-2-oxopentanoate + CO2 <=> (2S)-2-Isopropyl-3-oxosuccinate (R01652). Non-enzymatic.

## dTDP-L-Rha biosynthesis, Glc-1P => dTDP-L-Rha (module M00793, complete in this genome)
1. D-Glucose 1-phosphate <=> dTDP-glucose. dTTP + D-Glucose 1-phosphate <=> Diphosphate + dTDP-glucose (R02328, EC 2.7.7.24). Catalysed by glucose-1-phosphate thymidylyltransferase: Geoth_0301.
2. dTDP-glucose <=> dTDP-4-oxo-6-deoxy-D-glucose. dTDP-glucose <=> dTDP-4-oxo-6-deoxy-D-glucose + H2O (R06513, EC 4.2.1.46). Catalysed by dTDP-glucose 4,6-dehydratase: Geoth_0303.
3. dTDP-4-oxo-6-deoxy-D-glucose <=> dTDP-4-dehydro-beta-L-rhamnose (R06514, EC 5.1.3.13). Catalysed by dTDP-4-dehydrorhamnose 3,5-epimerase: Geoth_0302.
4. dTDP-4-dehydro-beta-L-rhamnose <=> dTDP-L-rhamnose. dTDP-L-rhamnose + NADP+ <=> dTDP-4-dehydro-beta-L-rhamnose + NADPH + H+ (R02777, EC 1.1.1.133). Catalysed by dTDP-4-dehydrorhamnose reductase: Geoth_0304.

## Cysteine biosynthesis, serine => cysteine (module M00021, complete in this genome)
1. L-Serine <=> O-Acetyl-L-serine. L-Serine + Acetyl-CoA <=> O-Acetyl-L-serine + CoA (R00586, EC 2.3.1.30). Catalysed by serine O-acetyltransferase: Geoth_0108.
2. O-Acetyl-L-serine + Hydrogen sulfide <=> L-Cysteine. O-Acetyl-L-serine + Hydrogen sulfide <=> L-Cysteine + Acetate (R00897, EC 2.5.1.47). Catalysed by cysteine synthase: Geoth_0088, Geoth_1705.

## Heme biosynthesis, plants and bacteria, glutamate => heme (module M00121, partly present)
1. L-Glutamate <=> L-Glutamyl-tRNA(Glu). Reaction R05578. No gene is listed for this step.
2. L-Glutamyl-tRNA(Glu) <=> (S)-4-Amino-5-oxopentanoate. Reaction R04109 (Geoth_0993), as in step 1 of module M00846.
3. (S)-4-Amino-5-oxopentanoate <=> 5-Aminolevulinate. Reaction R02272 (Geoth_0998, Geoth_3355), as in step 2 of module M00846.
4. 5-Aminolevulinate <=> Porphobilinogen. Reaction R00036 (Geoth_0997), as in step 3 of module M00846.
5. Porphobilinogen <=> Hydroxymethylbilane. Reaction R00084 (Geoth_0995), as in step 4 of module M00846.
6. Hydroxymethylbilane <=> Uroporphyrinogen III. Reaction R03165 (Geoth_0996, Geoth_2202), as in step 5 of module M00846.
7. Uroporphyrinogen III <=> Coproporphyrinogen III. Uroporphyrinogen III <=> Coproporphyrinogen III + 4 CO2 (R03197, EC 4.1.1.37). Catalysed by uroporphyrinogen decarboxylase: Geoth_3167.
8. Coproporphyrinogen III <=> Protoporphyrinogen IX. Coproporphyrinogen III + 2 S-Adenosyl-L-methionine <=> Protoporphyrinogen IX + 2 CO2 + 2 L-Methionine + 2 5'-Deoxyadenosine (R06895, EC 1.3.98.3). Catalysed by oxygen-independent coproporphyrinogen III oxidase: Geoth_1169, Geoth_3186.
9. Protoporphyrinogen IX <=> Protoporphyrin. Protoporphyrinogen IX + 3 Oxygen <=> Protoporphyrin + 3 Hydrogen peroxide (R03222, EC 1.3.3.4). Catalysed by protoporphyrinogen/coproporphyrinogen III oxidase: Geoth_3165.
10. Protoporphyrin <=> Heme. Protoporphyrin + Fe2+ <=> Heme + 2 H+ (R00310, EC 4.98.1.1). Catalysed by protoporphyrin/coproporphyrin ferrochelatase: Geoth_3166.

## C5 isoprenoid biosynthesis, non-mevalonate pathway (module M00096, partly present)
1. D-Glyceraldehyde 3-phosphate + Pyruvate <=> 1-Deoxy-D-xylulose 5-phosphate. Pyruvate + D-Glyceraldehyde 3-phosphate <=> 1-Deoxy-D-xylulose 5-phosphate + CO2 (R05636, EC 2.2.1.7). Catalysed by 1-deoxy-D-xylulose-5-phosphate synthase: Geoth_1287.
2. 1-Deoxy-D-xylulose 5-phosphate <=> 2-C-Methyl-D-erythritol 4-phosphate. 2-C-Methyl-D-erythritol 4-phosphate + NADP+ <=> 1-Deoxy-D-xylulose 5-phosphate + NADPH + H+ (R05688, EC 1.1.1.267). Catalysed by 1-deoxy-D-xylulose-5-phosphate reductoisomerase: Geoth_2665.
3. 2-C-Methyl-D-erythritol 4-phosphate <=> 4-(Cytidine 5'-diphospho)-2-C-methyl-D-erythritol. 2-C-Methyl-D-erythritol 4-phosphate + CTP <=> 4-(Cytidine 5'-diphospho)-2-C-methyl-D-erythritol + Diphosphate (R05633, EC 2.7.7.60). Catalysed by 2-C-methyl-D-erythritol 4-phosphate cytidylyltransferase: Geoth_0105.
4. 4-(Cytidine 5'-diphospho)-2-C-methyl-D-erythritol <=> 2-Phospho-4-(cytidine 5'-diphospho)-2-C-methyl-D-erythritol. 4-(Cytidine 5'-diphospho)-2-C-methyl-D-erythritol + ATP <=> 2-Phospho-4-(cytidine 5'-diphospho)-2-C-methyl-D-erythritol + ADP (R05634, EC 2.7.1.148). Catalysed by 4-diphosphocytidyl-2-C-methyl-D-erythritol kinase: Geoth_0062.
5. 2-Phospho-4-(cytidine 5'-diphospho)-2-C-methyl-D-erythritol <=> 2-C-Methyl-D-erythritol 2,4-cyclodiphosphate. 2-Phospho-4-(cytidine 5'-diphospho)-2-C-methyl-D-erythritol <=> 2-C-Methyl-D-erythritol 2,4-cyclodiphosphate + CMP (R05637, EC 4.6.1.12). Catalysed by 2-C-methyl-D-erythritol 2,4-cyclodiphosphate synthase: Geoth_0106.
6. 2-C-Methyl-D-erythritol 2,4-cyclodiphosphate <=> 1-Hydroxy-2-methyl-2-butenyl 4-diphosphate. 2-C-Methyl-D-erythritol 2,4-cyclodiphosphate + 2 Reduced ferredoxin <=> 1-Hydroxy-2-methyl-2-butenyl 4-diphosphate + H2O + 2 Oxidized ferredoxin (R08689, EC 1.17.7.1). Catalysed by (E)-4-hydroxy-3-methylbut-2-enyl-diphosphate synthase: Geoth_1212. Alternatively: 1-Hydroxy-2-methyl-2-butenyl 4-diphosphate + H2O + Oxidized flavodoxin <=> 2-C-Methyl-D-erythritol 2,4-cyclodiphosphate + Reduced flavodoxin (R10859, EC 1.17.7.3). Catalysed by (E)-4-hydroxy-3-methylbut-2-enyl-diphosphate synthase: Geoth_1212.
7. 1-Hydroxy-2-methyl-2-butenyl 4-diphosphate <=> Isopentenyl diphosphate. 1-Hydroxy-2-methyl-2-butenyl 4-diphosphate + 2 Reduced ferredoxin + 2 H+ <=> Isopentenyl diphosphate + 2 Oxidized ferredoxin + H2O (R05884, EC 1.17.7.4). Catalysed by 4-hydroxy-3-methylbut-2-en-1-yl diphosphate reductase: Geoth_1200.
8. Isopentenyl diphosphate <=> Dimethylallyl diphosphate. Reaction R01123. No gene is listed for this step.

## Lysine biosynthesis, DAP aminotransferase pathway, aspartate => lysine (module M00527, partly present)
1. L-Aspartate <=> 4-Phospho-L-aspartate. Reaction R00480 (Geoth_0272, Geoth_0966, Geoth_2643), as in step 1 of module M00018.
2. 4-Phospho-L-aspartate <=> L-Aspartate 4-semialdehyde. Reaction R02291 (Geoth_2644), as in step 2 of module M00018.
3. L-Aspartate 4-semialdehyde <=> (2S,4S)-4-Hydroxy-2,3,4,5-tetrahydrodipicolinate. L-Aspartate 4-semialdehyde + Pyruvate <=> (2S,4S)-4-Hydroxy-2,3,4,5-tetrahydrodipicolinate + H2O (R10147, EC 4.3.3.7). Catalysed by 4-hydroxy-tetrahydrodipicolinate synthase: Geoth_0534, Geoth_2642.
4. (2S,4S)-4-Hydroxy-2,3,4,5-tetrahydrodipicolinate <=> 2,3,4,5-Tetrahydrodipicolinate. 2,3,4,5-Tetrahydrodipicolinate + NAD+ + H2O <=> (2S,4S)-4-Hydroxy-2,3,4,5-tetrahydrodipicolinate + NADH + H+ (R04198, EC 1.17.1.8). Catalysed by 4-hydroxy-tetrahydrodipicolinate reductase: Geoth_1486. Alternatively: 2,3,4,5-Tetrahydrodipicolinate + NADP+ + H2O <=> (2S,4S)-4-Hydroxy-2,3,4,5-tetrahydrodipicolinate + NADPH + H+ (R04199, EC 1.17.1.8). Catalysed by 4-hydroxy-tetrahydrodipicolinate reductase: Geoth_1486.
5. 2,3,4,5-Tetrahydrodipicolinate <=> LL-2,6-Diaminoheptanedioate. Reaction R07613. No gene is listed for this step.
6. LL-2,6-Diaminoheptanedioate <=> meso-2,6-Diaminoheptanedioate (R02735, EC 5.1.1.7). Catalysed by diaminopimelate epimerase: Geoth_0608.
